Diacylglycerol O-acyltransferase 1 (gene DGAT1, UniProt O75907, HMDBP00243, locus 8q24.3); also called ACAT-related gene product 1, Diglyceride acyltransferase, Acyl-CoA retinol O-fatty-acyltransferase, ARAT, Retinol O-fatty-acyltransferase (part 16 of 114)

Organism: Homo sapiens

Pathways
De Novo Triacylglycerol Biosynthesis TG(16:1(9Z)/14:0/22:5(7Z,10Z,13Z,16Z,19Z)) (SMP21193); De Novo Triacylglycerol Biosynthesis TG(16:1(9Z)/14:0/22:6(4Z,7Z,10Z,13Z,16Z,19Z)) (SMP21194); De Novo Triacylglycerol Biosynthesis TG(16:1(9Z)/14:0/24:1(15Z)) (SMP21183); De Novo Triacylglycerol Biosynthesis TG(16:1(9Z)/14:1(9Z)/16:1(9Z)) (SMP21300); De Novo Triacylglycerol Biosynthesis TG(16:1(9Z)/14:1(9Z)/18:1(11Z)) (SMP21301); De Novo Triacylglycerol Biosynthesis TG(16:1(9Z)/14:1(9Z)/18:1(9Z)) (SMP21302); De Novo Triacylglycerol Biosynthesis TG(16:1(9Z)/14:1(9Z)/18:2(9Z,12Z)) (SMP21307); De Novo Triacylglycerol Biosynthesis TG(16:1(9Z)/14:1(9Z)/18:3(6Z,9Z,12Z)) (SMP21308); De Novo Triacylglycerol Biosynthesis TG(16:1(9Z)/14:1(9Z)/18:3(9Z,12Z,15Z)) (SMP21313); De Novo Triacylglycerol Biosynthesis TG(16:1(9Z)/14:1(9Z)/18:4(6Z,9Z,12Z,15Z)) (SMP21314); De Novo Triacylglycerol Biosynthesis TG(16:1(9Z)/14:1(9Z)/20:1(11Z)) (SMP21303); De Novo Triacylglycerol Biosynthesis TG(16:1(9Z)/14:1(9Z)/20:2(11Z,14Z)) (SMP32839); De Novo Triacylglycerol Biosynthesis TG(16:1(9Z)/14:1(9Z)/20:3(5Z,8Z,11Z)) (SMP21304); De Novo Triacylglycerol Biosynthesis TG(16:1(9Z)/14:1(9Z)/20:3(8Z,11Z,14Z)) (SMP32840); De Novo Triacylglycerol Biosynthesis TG(16:1(9Z)/14:1(9Z)/20:4(5Z,8Z,11Z,14Z)) (SMP21309); De Novo Triacylglycerol Biosynthesis TG(16:1(9Z)/14:1(9Z)/20:4(8Z,11Z,14Z,17Z)) (SMP21315); De Novo Triacylglycerol Biosynthesis TG(16:1(9Z)/14:1(9Z)/20:5(5Z,8Z,11Z,14Z,17Z)) (SMP21316); De Novo Triacylglycerol Biosynthesis TG(16:1(9Z)/14:1(9Z)/22:1(13Z)) (SMP21305); De Novo Triacylglycerol Biosynthesis TG(16:1(9Z)/14:1(9Z)/22:2(13Z,16Z)) (SMP21310); De Novo Triacylglycerol Biosynthesis TG(16:1(9Z)/14:1(9Z)/22:4(7Z,10Z,13Z,16Z)) (SMP21311); De Novo Triacylglycerol Biosynthesis TG(16:1(9Z)/14:1(9Z)/22:5(4Z,7Z,10Z,13Z,16Z)) (SMP21312); De Novo Triacylglycerol Biosynthesis TG(16:1(9Z)/14:1(9Z)/22:5(7Z,10Z,13Z,16Z,19Z)) (SMP21317); De Novo Triacylglycerol Biosynthesis TG(16:1(9Z)/14:1(9Z)/22:6(4Z,7Z,10Z,13Z,16Z,19Z)) (SMP21318); De Novo Triacylglycerol Biosynthesis TG(16:1(9Z)/14:1(9Z)/24:1(15Z)) (SMP21306); De Novo Triacylglycerol Biosynthesis TG(16:1(9Z)/15:0/16:1(9Z)) (SMP21195); De Novo Triacylglycerol Biosynthesis TG(16:1(9Z)/15:0/18:1(11Z)) (SMP21196); De Novo Triacylglycerol Biosynthesis TG(16:1(9Z)/15:0/18:1(9Z)) (SMP21197); De Novo Triacylglycerol Biosynthesis TG(16:1(9Z)/15:0/18:2(9Z,12Z)) (SMP21202); De Novo Triacylglycerol Biosynthesis TG(16:1(9Z)/15:0/18:3(6Z,9Z,12Z)) (SMP21203); De Novo Triacylglycerol Biosynthesis TG(16:1(9Z)/15:0/18:3(9Z,12Z,15Z)) (SMP21208); De Novo Triacylglycerol Biosynthesis TG(16:1(9Z)/15:0/18:4(6Z,9Z,12Z,15Z)) (SMP21209); De Novo Triacylglycerol Biosynthesis TG(16:1(9Z)/15:0/20:1(11Z)) (SMP21198); De Novo Triacylglycerol Biosynthesis TG(16:1(9Z)/15:0/20:2(11Z,14Z)) (SMP32841); De Novo Triacylglycerol Biosynthesis TG(16:1(9Z)/15:0/20:3(5Z,8Z,11Z)) (SMP21199); De Novo Triacylglycerol Biosynthesis TG(16:1(9Z)/15:0/20:3(8Z,11Z,14Z)) (SMP32842); De Novo Triacylglycerol Biosynthesis TG(16:1(9Z)/15:0/20:4(5Z,8Z,11Z,14Z)) (SMP21204); De Novo Triacylglycerol Biosynthesis TG(16:1(9Z)/15:0/20:4(8Z,11Z,14Z,17Z)) (SMP21210); De Novo Triacylglycerol Biosynthesis TG(16:1(9Z)/15:0/20:5(5Z,8Z,11Z,14Z,17Z)) (SMP21211); De Novo Triacylglycerol Biosynthesis TG(16:1(9Z)/15:0/22:1(13Z)) (SMP21200); De Novo Triacylglycerol Biosynthesis TG(16:1(9Z)/15:0/22:2(13Z,16Z)) (SMP21205); De Novo Triacylglycerol Biosynthesis TG(16:1(9Z)/15:0/22:4(7Z,10Z,13Z,16Z)) (SMP21206); De Novo Triacylglycerol Biosynthesis TG(16:1(9Z)/15:0/22:5(4Z,7Z,10Z,13Z,16Z)) (SMP21207); De Novo Triacylglycerol Biosynthesis TG(16:1(9Z)/15:0/22:5(7Z,10Z,13Z,16Z,19Z)) (SMP21212); De Novo Triacylglycerol Biosynthesis TG(16:1(9Z)/15:0/22:6(4Z,7Z,10Z,13Z,16Z,19Z)) (SMP21213); De Novo Triacylglycerol Biosynthesis TG(16:1(9Z)/15:0/24:1(15Z)) (SMP21201); De Novo Triacylglycerol Biosynthesis TG(16:1(9Z)/16:0/16:1(9Z)) (SMP21214); De Novo Triacylglycerol Biosynthesis TG(16:1(9Z)/16:0/18:1(11Z)) (SMP16036); De Novo Triacylglycerol Biosynthesis TG(16:1(9Z)/16:0/18:1(9Z)) (SMP21215); De Novo Triacylglycerol Biosynthesis TG(16:1(9Z)/16:0/18:2(9Z,12Z)) (SMP21220); De Novo Triacylglycerol Biosynthesis TG(16:1(9Z)/16:0/18:3(6Z,9Z,12Z)) (SMP21221); De Novo Triacylglycerol Biosynthesis TG(16:1(9Z)/16:0/18:3(9Z,12Z,15Z)) (SMP16037); De Novo Triacylglycerol Biosynthesis TG(16:1(9Z)/16:0/18:4(6Z,9Z,12Z,15Z)) (SMP21226); De Novo Triacylglycerol Biosynthesis TG(16:1(9Z)/16:0/20:1(11Z)) (SMP21216); De Novo Triacylglycerol Biosynthesis TG(16:1(9Z)/16:0/20:2(11Z,14Z)) (SMP32843); De Novo Triacylglycerol Biosynthesis TG(16:1(9Z)/16:0/20:3(5Z,8Z,11Z)) (SMP21217); De Novo Triacylglycerol Biosynthesis TG(16:1(9Z)/16:0/20:3(8Z,11Z,14Z)) (SMP32844); De Novo Triacylglycerol Biosynthesis TG(16:1(9Z)/16:0/20:4(5Z,8Z,11Z,14Z)) (SMP21222); De Novo Triacylglycerol Biosynthesis TG(16:1(9Z)/16:0/20:4(8Z,11Z,14Z,17Z)) (SMP21227); De Novo Triacylglycerol Biosynthesis TG(16:1(9Z)/16:0/20:5(5Z,8Z,11Z,14Z,17Z)) (SMP21228); De Novo Triacylglycerol Biosynthesis TG(16:1(9Z)/16:0/22:1(13Z)) (SMP21218); De Novo Triacylglycerol Biosynthesis TG(16:1(9Z)/16:0/22:2(13Z,16Z)) (SMP21223); De Novo Triacylglycerol Biosynthesis TG(16:1(9Z)/16:0/22:4(7Z,10Z,13Z,16Z)) (SMP21224); De Novo Triacylglycerol Biosynthesis TG(16:1(9Z)/16:0/22:5(4Z,7Z,10Z,13Z,16Z)) (SMP21225); De Novo Triacylglycerol Biosynthesis TG(16:1(9Z)/16:0/22:5(7Z,10Z,13Z,16Z,19Z)) (SMP21229); De Novo Triacylglycerol Biosynthesis TG(16:1(9Z)/16:0/22:6(4Z,7Z,10Z,13Z,16Z,19Z)) (SMP21230); De Novo Triacylglycerol Biosynthesis TG(16:1(9Z)/16:0/24:1(15Z)) (SMP21219); De Novo Triacylglycerol Biosynthesis TG(16:1(9Z)/16:1(9Z)/16:1(9Z)) (SMP15977); De Novo Triacylglycerol Biosynthesis TG(16:1(9Z)/16:1(9Z)/18:0) (SMP15974); De Novo Triacylglycerol Biosynthesis TG(16:1(9Z)/16:1(9Z)/18:1(11Z)) (SMP21319); De Novo Triacylglycerol Biosynthesis TG(16:1(9Z)/16:1(9Z)/18:1(9Z)) (SMP15978); De Novo Triacylglycerol Biosynthesis TG(16:1(9Z)/16:1(9Z)/18:2(9Z,12Z)) (SMP15980); De Novo Triacylglycerol Biosynthesis TG(16:1(9Z)/16:1(9Z)/18:3(6Z,9Z,12Z)) (SMP21323); De Novo Triacylglycerol Biosynthesis TG(16:1(9Z)/16:1(9Z)/18:3(9Z,12Z,15Z)) (SMP21327); De Novo Triacylglycerol Biosynthesis TG(16:1(9Z)/16:1(9Z)/18:4(6Z,9Z,12Z,15Z)) (SMP21328); De Novo Triacylglycerol Biosynthesis TG(16:1(9Z)/16:1(9Z)/20:0) (SMP15975); De Novo Triacylglycerol Biosynthesis TG(16:1(9Z)/16:1(9Z)/20:1(11Z)) (SMP15979); De Novo Triacylglycerol Biosynthesis TG(16:1(9Z)/16:1(9Z)/20:2(11Z,14Z)) (SMP32845); De Novo Triacylglycerol Biosynthesis TG(16:1(9Z)/16:1(9Z)/20:3(5Z,8Z,11Z)) (SMP21320); De Novo Triacylglycerol Biosynthesis TG(16:1(9Z)/16:1(9Z)/20:3(8Z,11Z,14Z)) (SMP32846); De Novo Triacylglycerol Biosynthesis TG(16:1(9Z)/16:1(9Z)/20:4(5Z,8Z,11Z,14Z)) (SMP15981); De Novo Triacylglycerol Biosynthesis TG(16:1(9Z)/16:1(9Z)/20:4(8Z,11Z,14Z,17Z)) (SMP21329); De Novo Triacylglycerol Biosynthesis TG(16:1(9Z)/16:1(9Z)/20:5(5Z,8Z,11Z,14Z,17Z)) (SMP21330); De Novo Triacylglycerol Biosynthesis TG(16:1(9Z)/16:1(9Z)/22:1(13Z)) (SMP21321); De Novo Triacylglycerol Biosynthesis TG(16:1(9Z)/16:1(9Z)/22:2(13Z,16Z)) (SMP21324); De Novo Triacylglycerol Biosynthesis TG(16:1(9Z)/16:1(9Z)/22:4(7Z,10Z,13Z,16Z)) (SMP21325); De Novo Triacylglycerol Biosynthesis TG(16:1(9Z)/16:1(9Z)/22:5(4Z,7Z,10Z,13Z,16Z)) (SMP21326); De Novo Triacylglycerol Biosynthesis TG(16:1(9Z)/16:1(9Z)/22:5(7Z,10Z,13Z,16Z,19Z)) (SMP21331); De Novo Triacylglycerol Biosynthesis TG(16:1(9Z)/16:1(9Z)/22:6(4Z,7Z,10Z,13Z,16Z,19Z)) (SMP21332); De Novo Triacylglycerol Biosynthesis TG(16:1(9Z)/16:1(9Z)/24:1(15Z)) (SMP21322); De Novo Triacylglycerol Biosynthesis TG(16:1(9Z)/18:0/16:1(9Z)) (SMP21231); De Novo Triacylglycerol Biosynthesis TG(16:1(9Z)/18:0/18:0) (SMP15965); De Novo Triacylglycerol Biosynthesis TG(16:1(9Z)/18:0/18:1(11Z)) (SMP16038); De Novo Triacylglycerol Biosynthesis TG(16:1(9Z)/18:0/18:1(9Z)) (SMP15967); De Novo Triacylglycerol Biosynthesis TG(16:1(9Z)/18:0/18:2(9Z,12Z)) (SMP15969); De Novo Triacylglycerol Biosynthesis TG(16:1(9Z)/18:0/18:3(6Z,9Z,12Z)) (SMP21235); De Novo Triacylglycerol Biosynthesis TG(16:1(9Z)/18:0/18:3(9Z,12Z,15Z)) (SMP21239); De Novo Triacylglycerol Biosynthesis TG(16:1(9Z)/18:0/18:4(6Z,9Z,12Z,15Z)) (SMP21240); De Novo Triacylglycerol Biosynthesis TG(16:1(9Z)/18:0/20:0) (SMP15966); De Novo Triacylglycerol Biosynthesis TG(16:1(9Z)/18:0/20:1(11Z)) (SMP15968); De Novo Triacylglycerol Biosynthesis TG(16:1(9Z)/18:0/20:2(11Z,14Z)) (SMP32847); De Novo Triacylglycerol Biosynthesis TG(16:1(9Z)/18:0/20:3(5Z,8Z,11Z)) (SMP21232); De Novo Triacylglycerol Biosynthesis TG(16:1(9Z)/18:0/20:3(8Z,11Z,14Z)) (SMP32848); De Novo Triacylglycerol Biosynthesis TG(16:1(9Z)/18:0/20:4(5Z,8Z,11Z,14Z)) (SMP15970); De Novo Triacylglycerol Biosynthesis TG(16:1(9Z)/18:0/20:4(8Z,11Z,14Z,17Z)) (SMP21241); De Novo Triacylglycerol Biosynthesis TG(16:1(9Z)/18:0/20:5(5Z,8Z,11Z,14Z,17Z)) (SMP21242); De Novo Triacylglycerol Biosynthesis TG(16:1(9Z)/18:0/22:1(13Z)) (SMP21233); De Novo Triacylglycerol Biosynthesis TG(16:1(9Z)/18:0/22:2(13Z,16Z)) (SMP21236); De Novo Triacylglycerol Biosynthesis TG(16:1(9Z)/18:0/22:4(7Z,10Z,13Z,16Z)) (SMP21237); De Novo Triacylglycerol Biosynthesis TG(16:1(9Z)/18:0/22:5(4Z,7Z,10Z,13Z,16Z)) (SMP21238); De Novo Triacylglycerol Biosynthesis TG(16:1(9Z)/18:0/22:5(7Z,10Z,13Z,16Z,19Z)) (SMP21243); De Novo Triacylglycerol Biosynthesis TG(16:1(9Z)/18:0/22:6(4Z,7Z,10Z,13Z,16Z,19Z)) (SMP21244); De Novo Triacylglycerol Biosynthesis TG(16:1(9Z)/18:0/24:1(15Z)) (SMP21234); De Novo Triacylglycerol Biosynthesis TG(16:1(9Z)/18:1(11Z)/16:1(9Z)) (SMP21333); De Novo Triacylglycerol Biosynthesis TG(16:1(9Z)/18:1(11Z)/18:1(11Z)) (SMP21334); De Novo Triacylglycerol Biosynthesis TG(16:1(9Z)/18:1(11Z)/18:1(9Z)) (SMP21335); De Novo Triacylglycerol Biosynthesis TG(16:1(9Z)/18:1(11Z)/18:2(9Z,12Z)) (SMP21340); De Novo Triacylglycerol Biosynthesis TG(16:1(9Z)/18:1(11Z)/18:3(6Z,9Z,12Z)) (SMP21341); De Novo Triacylglycerol Biosynthesis TG(16:1(9Z)/18:1(11Z)/18:3(9Z,12Z,15Z)) (SMP21346); De Novo Triacylglycerol Biosynthesis TG(16:1(9Z)/18:1(11Z)/18:4(6Z,9Z,12Z,15Z)) (SMP21347); De Novo Triacylglycerol Biosynthesis TG(16:1(9Z)/18:1(11Z)/20:1(11Z)) (SMP21336); De Novo Triacylglycerol Biosynthesis TG(16:1(9Z)/18:1(11Z)/20:2(11Z,14Z)) (SMP32849); De Novo Triacylglycerol Biosynthesis TG(16:1(9Z)/18:1(11Z)/20:3(5Z,8Z,11Z)) (SMP21337); De Novo Triacylglycerol Biosynthesis TG(16:1(9Z)/18:1(11Z)/20:3(8Z,11Z,14Z)) (SMP32850); De Novo Triacylglycerol Biosynthesis TG(16:1(9Z)/18:1(11Z)/20:4(5Z,8Z,11Z,14Z)) (SMP21342); De Novo Triacylglycerol Biosynthesis TG(16:1(9Z)/18:1(11Z)/20:4(8Z,11Z,14Z,17Z)) (SMP21348); De Novo Triacylglycerol Biosynthesis TG(16:1(9Z)/18:1(11Z)/20:5(5Z,8Z,11Z,14Z,17Z)) (SMP21349); De Novo Triacylglycerol Biosynthesis TG(16:1(9Z)/18:1(11Z)/22:1(13Z)) (SMP21338); De Novo Triacylglycerol Biosynthesis TG(16:1(9Z)/18:1(11Z)/22:2(13Z,16Z)) (SMP21343); De Novo Triacylglycerol Biosynthesis TG(16:1(9Z)/18:1(11Z)/22:4(7Z,10Z,13Z,16Z)) (SMP21344); De Novo Triacylglycerol Biosynthesis TG(16:1(9Z)/18:1(11Z)/22:5(4Z,7Z,10Z,13Z,16Z)) (SMP21345); De Novo Triacylglycerol Biosynthesis TG(16:1(9Z)/18:1(11Z)/22:5(7Z,10Z,13Z,16Z,19Z)) (SMP21350); De Novo Triacylglycerol Biosynthesis TG(16:1(9Z)/18:1(11Z)/22:6(4Z,7Z,10Z,13Z,16Z,19Z)) (SMP21351); De Novo Triacylglycerol Biosynthesis TG(16:1(9Z)/18:1(11Z)/24:1(15Z)) (SMP21339); De Novo Triacylglycerol Biosynthesis TG(16:1(9Z)/18:1(9Z)/16:1(9Z)) (SMP21352); De Novo Triacylglycerol Biosynthesis TG(16:1(9Z)/18:1(9Z)/18:1(11Z)) (SMP21353); De Novo Triacylglycerol Biosynthesis TG(16:1(9Z)/18:1(9Z)/18:1(9Z)) (SMP15983); De Novo Triacylglycerol Biosynthesis TG(16:1(9Z)/18:1(9Z)/18:2(9Z,12Z)) (SMP15985); De Novo Triacylglycerol Biosynthesis TG(16:1(9Z)/18:1(9Z)/18:3(6Z,9Z,12Z)) (SMP21357); De Novo Triacylglycerol Biosynthesis TG(16:1(9Z)/18:1(9Z)/18:3(9Z,12Z,15Z)) (SMP21361); De Novo Triacylglycerol Biosynthesis TG(16:1(9Z)/18:1(9Z)/18:4(6Z,9Z,12Z,15Z)) (SMP21362); De Novo Triacylglycerol Biosynthesis TG(16:1(9Z)/18:1(9Z)/20:0) (SMP15982); De Novo Triacylglycerol Biosynthesis TG(16:1(9Z)/18:1(9Z)/20:1(11Z)) (SMP15984); De Novo Triacylglycerol Biosynthesis TG(16:1(9Z)/18:1(9Z)/20:2(11Z,14Z)) (SMP32851); De Novo Triacylglycerol Biosynthesis TG(16:1(9Z)/18:1(9Z)/20:3(5Z,8Z,11Z)) (SMP21354); De Novo Triacylglycerol Biosynthesis TG(16:1(9Z)/18:1(9Z)/20:3(8Z,11Z,14Z)) (SMP32852); De Novo Triacylglycerol Biosynthesis TG(16:1(9Z)/18:1(9Z)/20:4(5Z,8Z,11Z,14Z)) (SMP15986); De Novo Triacylglycerol Biosynthesis TG(16:1(9Z)/18:1(9Z)/20:4(8Z,11Z,14Z,17Z)) (SMP21363); De Novo Triacylglycerol Biosynthesis TG(16:1(9Z)/18:1(9Z)/20:5(5Z,8Z,11Z,14Z,17Z)) (SMP21364); De Novo Triacylglycerol Biosynthesis TG(16:1(9Z)/18:1(9Z)/22:1(13Z)) (SMP21355); De Novo Triacylglycerol Biosynthesis TG(16:1(9Z)/18:1(9Z)/22:2(13Z,16Z)) (SMP21358); De Novo Triacylglycerol Biosynthesis TG(16:1(9Z)/18:1(9Z)/22:4(7Z,10Z,13Z,16Z)) (SMP21359); De Novo Triacylglycerol Biosynthesis TG(16:1(9Z)/18:1(9Z)/22:5(4Z,7Z,10Z,13Z,16Z)) (SMP21360); De Novo Triacylglycerol Biosynthesis TG(16:1(9Z)/18:1(9Z)/22:5(7Z,10Z,13Z,16Z,19Z)) (SMP21365); De Novo Triacylglycerol Biosynthesis TG(16:1(9Z)/18:1(9Z)/22:6(4Z,7Z,10Z,13Z,16Z,19Z)) (SMP21366); De Novo Triacylglycerol Biosynthesis TG(16:1(9Z)/18:1(9Z)/24:1(15Z)) (SMP21356); De Novo Triacylglycerol Biosynthesis TG(16:1(9Z)/18:2(9Z,12Z)/16:1(9Z)) (SMP21441); De Novo Triacylglycerol Biosynthesis TG(16:1(9Z)/18:2(9Z,12Z)/18:1(11Z)) (SMP21442); De Novo Triacylglycerol Biosynthesis TG(16:1(9Z)/18:2(9Z,12Z)/18:1(9Z)) (SMP21443); De Novo Triacylglycerol Biosynthesis TG(16:1(9Z)/18:2(9Z,12Z)/18:2(9Z,12Z)) (SMP15991); De Novo Triacylglycerol Biosynthesis TG(16:1(9Z)/18:2(9Z,12Z)/18:3(6Z,9Z,12Z)) (SMP21447); De Novo Triacylglycerol Biosynthesis TG(16:1(9Z)/18:2(9Z,12Z)/18:3(9Z,12Z,15Z)) (SMP21451); De Novo Triacylglycerol Biosynthesis TG(16:1(9Z)/18:2(9Z,12Z)/18:4(6Z,9Z,12Z,15Z)) (SMP21452); De Novo Triacylglycerol Biosynthesis TG(16:1(9Z)/18:2(9Z,12Z)/20:0) (SMP15989); De Novo Triacylglycerol Biosynthesis TG(16:1(9Z)/18:2(9Z,12Z)/20:1(11Z)) (SMP15990); De Novo Triacylglycerol Biosynthesis TG(16:1(9Z)/18:2(9Z,12Z)/20:2(11Z,14Z)) (SMP32853); De Novo Triacylglycerol Biosynthesis TG(16:1(9Z)/18:2(9Z,12Z)/20:3(5Z,8Z,11Z)) (SMP21444); De Novo Triacylglycerol Biosynthesis TG(16:1(9Z)/18:2(9Z,12Z)/20:3(8Z,11Z,14Z)) (SMP32854); De Novo Triacylglycerol Biosynthesis TG(16:1(9Z)/18:2(9Z,12Z)/20:4(5Z,8Z,11Z,14Z)) (SMP15992); De Novo Triacylglycerol Biosynthesis TG(16:1(9Z)/18:2(9Z,12Z)/20:4(8Z,11Z,14Z,17Z)) (SMP21453); De Novo Triacylglycerol Biosynthesis TG(16:1(9Z)/18:2(9Z,12Z)/20:5(5Z,8Z,11Z,14Z,17Z)) (SMP21454); De Novo Triacylglycerol Biosynthesis TG(16:1(9Z)/18:2(9Z,12Z)/22:1(13Z)) (SMP21445); De Novo Triacylglycerol Biosynthesis TG(16:1(9Z)/18:2(9Z,12Z)/22:2(13Z,16Z)) (SMP21448); De Novo Triacylglycerol Biosynthesis TG(16:1(9Z)/18:2(9Z,12Z)/22:4(7Z,10Z,13Z,16Z)) (SMP21449); De Novo Triacylglycerol Biosynthesis TG(16:1(9Z)/18:2(9Z,12Z)/22:5(4Z,7Z,10Z,13Z,16Z)) (SMP21450); De Novo Triacylglycerol Biosynthesis TG(16:1(9Z)/18:2(9Z,12Z)/22:5(7Z,10Z,13Z,16Z,19Z)) (SMP21455); De Novo Triacylglycerol Biosynthesis TG(16:1(9Z)/18:2(9Z,12Z)/22:6(4Z,7Z,10Z,13Z,16Z,19Z)) (SMP21456); De Novo Triacylglycerol Biosynthesis TG(16:1(9Z)/18:2(9Z,12Z)/24:1(15Z)) (SMP21446); De Novo Triacylglycerol Biosynthesis TG(16:1(9Z)/18:3(6Z,9Z,12Z)/16:1(9Z)) (SMP21457); De Novo Triacylglycerol Biosynthesis TG(16:1(9Z)/18:3(6Z,9Z,12Z)/18:1(11Z)) (SMP21458); De Novo Triacylglycerol Biosynthesis TG(16:1(9Z)/18:3(6Z,9Z,12Z)/18:1(9Z)) (SMP21459); De Novo Triacylglycerol Biosynthesis TG(16:1(9Z)/18:3(6Z,9Z,12Z)/18:2(9Z,12Z)) (SMP21464); De Novo Triacylglycerol Biosynthesis TG(16:1(9Z)/18:3(6Z,9Z,12Z)/18:3(6Z,9Z,12Z)) (SMP21465); De Novo Triacylglycerol Biosynthesis TG(16:1(9Z)/18:3(6Z,9Z,12Z)/18:3(9Z,12Z,15Z)) (SMP21470); De Novo Triacylglycerol Biosynthesis TG(16:1(9Z)/18:3(6Z,9Z,12Z)/18:4(6Z,9Z,12Z,15Z)) (SMP21471); De Novo Triacylglycerol Biosynthesis TG(16:1(9Z)/18:3(6Z,9Z,12Z)/20:1(11Z)) (SMP21460); De Novo Triacylglycerol Biosynthesis TG(16:1(9Z)/18:3(6Z,9Z,12Z)/20:2(11Z,14Z)) (SMP32855); De Novo Triacylglycerol Biosynthesis TG(16:1(9Z)/18:3(6Z,9Z,12Z)/20:3(5Z,8Z,11Z)) (SMP21461); De Novo Triacylglycerol Biosynthesis TG(16:1(9Z)/18:3(6Z,9Z,12Z)/20:3(8Z,11Z,14Z)) (SMP32856); De Novo Triacylglycerol Biosynthesis TG(16:1(9Z)/18:3(6Z,9Z,12Z)/20:4(5Z,8Z,11Z,14Z)) (SMP21466); De Novo Triacylglycerol Biosynthesis TG(16:1(9Z)/18:3(6Z,9Z,12Z)/20:4(8Z,11Z,14Z,17Z)) (SMP21472); De Novo Triacylglycerol Biosynthesis TG(16:1(9Z)/18:3(6Z,9Z,12Z)/20:5(5Z,8Z,11Z,14Z,17Z)) (SMP21473); De Novo Triacylglycerol Biosynthesis TG(16:1(9Z)/18:3(6Z,9Z,12Z)/22:1(13Z)) (SMP21462); De Novo Triacylglycerol Biosynthesis TG(16:1(9Z)/18:3(6Z,9Z,12Z)/22:2(13Z,16Z)) (SMP21467); De Novo Triacylglycerol Biosynthesis TG(16:1(9Z)/18:3(6Z,9Z,12Z)/22:4(7Z,10Z,13Z,16Z)) (SMP21468); De Novo Triacylglycerol Biosynthesis TG(16:1(9Z)/18:3(6Z,9Z,12Z)/22:5(4Z,7Z,10Z,13Z,16Z)) (SMP21469); De Novo Triacylglycerol Biosynthesis TG(16:1(9Z)/18:3(6Z,9Z,12Z)/22:5(7Z,10Z,13Z,16Z,19Z)) (SMP21474); De Novo Triacylglycerol Biosynthesis TG(16:1(9Z)/18:3(6Z,9Z,12Z)/22:6(4Z,7Z,10Z,13Z,16Z,19Z)) (SMP21475); De Novo Triacylglycerol Biosynthesis TG(16:1(9Z)/18:3(6Z,9Z,12Z)/24:1(15Z)) (SMP21463); De Novo Triacylglycerol Biosynthesis TG(16:1(9Z)/18:3(9Z,12Z,15Z)/16:1(9Z)) (SMP21551); De Novo Triacylglycerol Biosynthesis TG(16:1(9Z)/18:3(9Z,12Z,15Z)/18:1(11Z)) (SMP21552); De Novo Triacylglycerol Biosynthesis TG(16:1(9Z)/18:3(9Z,12Z,15Z)/18:1(9Z)) (SMP21553); De Novo Triacylglycerol Biosynthesis TG(16:1(9Z)/18:3(9Z,12Z,15Z)/18:2(9Z,12Z)) (SMP21558); De Novo Triacylglycerol Biosynthesis TG(16:1(9Z)/18:3(9Z,12Z,15Z)/18:3(6Z,9Z,12Z)) (SMP21559); De Novo Triacylglycerol Biosynthesis TG(16:1(9Z)/18:3(9Z,12Z,15Z)/18:3(9Z,12Z,15Z)) (SMP21564); De Novo Triacylglycerol Biosynthesis TG(16:1(9Z)/18:3(9Z,12Z,15Z)/18:4(6Z,9Z,12Z,15Z)) (SMP21565); De Novo Triacylglycerol Biosynthesis TG(16:1(9Z)/18:3(9Z,12Z,15Z)/20:1(11Z)) (SMP21554); De Novo Triacylglycerol Biosynthesis TG(16:1(9Z)/18:3(9Z,12Z,15Z)/20:2(11Z,14Z)) (SMP32857); De Novo Triacylglycerol Biosynthesis TG(16:1(9Z)/18:3(9Z,12Z,15Z)/20:3(5Z,8Z,11Z)) (SMP21555); De Novo Triacylglycerol Biosynthesis TG(16:1(9Z)/18:3(9Z,12Z,15Z)/20:3(8Z,11Z,14Z)) (SMP32858); De Novo Triacylglycerol Biosynthesis TG(16:1(9Z)/18:3(9Z,12Z,15Z)/20:4(5Z,8Z,11Z,14Z)) (SMP21560); De Novo Triacylglycerol Biosynthesis TG(16:1(9Z)/18:3(9Z,12Z,15Z)/20:4(8Z,11Z,14Z,17Z)) (SMP21566); De Novo Triacylglycerol Biosynthesis TG(16:1(9Z)/18:3(9Z,12Z,15Z)/20:5(5Z,8Z,11Z,14Z,17Z)) (SMP21567); De Novo Triacylglycerol Biosynthesis TG(16:1(9Z)/18:3(9Z,12Z,15Z)/22:1(13Z)) (SMP21556); De Novo Triacylglycerol Biosynthesis TG(16:1(9Z)/18:3(9Z,12Z,15Z)/22:2(13Z,16Z)) (SMP21561); De Novo Triacylglycerol Biosynthesis TG(16:1(9Z)/18:3(9Z,12Z,15Z)/22:4(7Z,10Z,13Z,16Z)) (SMP21562); De Novo Triacylglycerol Biosynthesis TG(16:1(9Z)/18:3(9Z,12Z,15Z)/22:5(4Z,7Z,10Z,13Z,16Z)) (SMP21563); De Novo Triacylglycerol Biosynthesis TG(16:1(9Z)/18:3(9Z,12Z,15Z)/22:5(7Z,10Z,13Z,16Z,19Z)) (SMP21568); De Novo Triacylglycerol Biosynthesis TG(16:1(9Z)/18:3(9Z,12Z,15Z)/22:6(4Z,7Z,10Z,13Z,16Z,19Z)) (SMP21569); De Novo Triacylglycerol Biosynthesis TG(16:1(9Z)/18:3(9Z,12Z,15Z)/24:1(15Z)) (SMP21557); De Novo Triacylglycerol Biosynthesis TG(16:1(9Z)/18:4(6Z,9Z,12Z,15Z)/16:1(9Z)) (SMP21570); De Novo Triacylglycerol Biosynthesis TG(16:1(9Z)/18:4(6Z,9Z,12Z,15Z)/18:1(11Z)) (SMP21571); De Novo Triacylglycerol Biosynthesis TG(16:1(9Z)/18:4(6Z,9Z,12Z,15Z)/18:1(9Z)) (SMP21572); De Novo Triacylglycerol Biosynthesis TG(16:1(9Z)/18:4(6Z,9Z,12Z,15Z)/18:2(9Z,12Z)) (SMP21577); De Novo Triacylglycerol Biosynthesis TG(16:1(9Z)/18:4(6Z,9Z,12Z,15Z)/18:3(6Z,9Z,12Z)) (SMP21578); De Novo Triacylglycerol Biosynthesis TG(16:1(9Z)/18:4(6Z,9Z,12Z,15Z)/18:3(9Z,12Z,15Z)) (SMP21583); De Novo Triacylglycerol Biosynthesis TG(16:1(9Z)/18:4(6Z,9Z,12Z,15Z)/18:4(6Z,9Z,12Z,15Z)) (SMP21584); De Novo Triacylglycerol Biosynthesis TG(16:1(9Z)/18:4(6Z,9Z,12Z,15Z)/20:1(11Z)) (SMP21573); De Novo Triacylglycerol Biosynthesis TG(16:1(9Z)/18:4(6Z,9Z,12Z,15Z)/20:2(11Z,14Z)) (SMP32859); De Novo Triacylglycerol Biosynthesis TG(16:1(9Z)/18:4(6Z,9Z,12Z,15Z)/20:3(5Z,8Z,11Z)) (SMP21574); De Novo Triacylglycerol Biosynthesis TG(16:1(9Z)/18:4(6Z,9Z,12Z,15Z)/20:3(8Z,11Z,14Z)) (SMP32860); De Novo Triacylglycerol Biosynthesis TG(16:1(9Z)/18:4(6Z,9Z,12Z,15Z)/20:4(5Z,8Z,11Z,14Z)) (SMP21579); De Novo Triacylglycerol Biosynthesis TG(16:1(9Z)/18:4(6Z,9Z,12Z,15Z)/20:4(8Z,11Z,14Z,17Z)) (SMP21585); De Novo Triacylglycerol Biosynthesis TG(16:1(9Z)/18:4(6Z,9Z,12Z,15Z)/20:5(5Z,8Z,11Z,14Z,17Z)) (SMP21586); De Novo Triacylglycerol Biosynthesis TG(16:1(9Z)/18:4(6Z,9Z,12Z,15Z)/22:1(13Z)) (SMP21575); De Novo Triacylglycerol Biosynthesis TG(16:1(9Z)/18:4(6Z,9Z,12Z,15Z)/22:2(13Z,16Z)) (SMP21580); De Novo Triacylglycerol Biosynthesis TG(16:1(9Z)/18:4(6Z,9Z,12Z,15Z)/22:4(7Z,10Z,13Z,16Z)) (SMP21581); De Novo Triacylglycerol Biosynthesis TG(16:1(9Z)/18:4(6Z,9Z,12Z,15Z)/22:5(4Z,7Z,10Z,13Z,16Z)) (SMP21582); De Novo Triacylglycerol Biosynthesis TG(16:1(9Z)/18:4(6Z,9Z,12Z,15Z)/22:5(7Z,10Z,13Z,16Z,19Z)) (SMP21587); De Novo Triacylglycerol Biosynthesis TG(16:1(9Z)/18:4(6Z,9Z,12Z,15Z)/22:6(4Z,7Z,10Z,13Z,16Z,19Z)) (SMP21588); De Novo Triacylglycerol Biosynthesis TG(16:1(9Z)/18:4(6Z,9Z,12Z,15Z)/24:1(15Z)) (SMP21576)